Amino sugar and nucleotide sugar metabolism in an organism or community that the file does not name
Subsystem of Tepidimicrobiaceae_MAG_06_testmultiplegenomes (TheMEMOLab/SalmonMicrobialGenomeAtlas_SMGA), a genome-scale metabolic model of an organism or community that the file does not name. It holds 8 reactions and 8 genes.
The model file names no subsystems; reactions are grouped by the subsystem or pathway that their identifiers have in BiGG, VMH, KEGG or MetaCyc, so a group may be only a fragment of its pathway.

1. D Glucosamine 1 phosphate 1 6 phosphomutase (R_rxn01485), EC 5.4.2.10
   D-Glucosamine 1-phosphate <-> D-Glucosamine 6-phosphate  (cytosol)
   Genes: Tepidimicrobiaceae_MAG_06__testmultiplegenomes.RAST.CDS.1338

2. D glucosamine 6 phosphate aminohydrolase ketol isomerizing (R_rxn00552), EC 3.5.99.6
   H2O + D-Glucosamine 6-phosphate -> Ammonium + D-Fructose 6-phosphate  (cytosol)
   Genes: Tepidimicrobiaceae_MAG_06__testmultiplegenomes.RAST.CDS.1210

3. UDP N acetylmuramate NADP plus oxidoreductase (R_rxn02285), EC 1.1.1.158, 1.3.1.98
   NADP+ + UDP-N-acetylmuramate <-> H+ + UDP-N-acetyl-3-O-(1-carboxyvinyl)-D-glucosamine + NADPH  (cytosol)
   Genes: Tepidimicrobiaceae_MAG_06__testmultiplegenomes.RAST.CDS.933

4. Acetyl CoA D glucosamine 1 phosphate N acetyltransferase (R_rxn03638), EC 2.3.1.157
   Acetyl-CoA + D-Glucosamine 1-phosphate -> H+ + CoA + N-Acetyl-D-glucosamine 1-phosphate  (cytosol)
   Genes: Tepidimicrobiaceae_MAG_06__testmultiplegenomes.RAST.CDS.1678 and Tepidimicrobiaceae_MAG_06__testmultiplegenomes.RAST.CDS.1678

5. UTP N acetyl alpha D glucosamine 1 phosphate uridylyltransferase (R_rxn00293), EC 2.7.7.23
   UTP + N-Acetyl-D-glucosamine 1-phosphate -> Diphosphate + UDP-N-acetyl-D-glucosamine  (cytosol)
   Genes: Tepidimicrobiaceae_MAG_06__testmultiplegenomes.RAST.CDS.1678 and Tepidimicrobiaceae_MAG_06__testmultiplegenomes.RAST.CDS.1678

6. UDP N acetyl D glucosamine 2 epimerase (R_rxn00292), EC 3.2.1.183, 5.1.3.14
   H2O + UDP-N-acetyl-D-glucosamine -> UDP + N-Acetyl-D-mannosamine  (cytosol)
   Genes: Tepidimicrobiaceae_MAG_06__testmultiplegenomes.RAST.CDS.428

7. UDP N acetyl D glucosamine 2 epimerase (R_rxn00297), EC 5.1.3.14
   UDP-N-acetyl-D-glucosamine <-> UDP-N-acetyl-D-mannosamine  (cytosol)
   Genes: Tepidimicrobiaceae_MAG_06__testmultiplegenomes.RAST.CDS.428

8. Phosphoenolpyruvate UDP N acetyl D glucosamine 1 carboxyvinyl transferase (R_rxn00461), EC 2.5.1.7
   Phosphoenolpyruvate + UDP-N-acetyl-D-glucosamine -> Phosphate + UDP-N-acetyl-3-O-(1-carboxyvinyl)-D-glucosamine  (cytosol)
   Genes: Tepidimicrobiaceae_MAG_06__testmultiplegenomes.RAST.CDS.431 or Tepidimicrobiaceae_MAG_06__testmultiplegenomes.RAST.CDS.415 or Tepidimicrobiaceae_MAG_06__testmultiplegenomes.RAST.CDS.734

Genes: Tepidimicrobiaceae_MAG_06__testmultiplegenomes.RAST.CDS.428, Tepidimicrobiaceae_MAG_06__testmultiplegenomes.RAST.CDS.1678, Tepidimicrobiaceae_MAG_06__testmultiplegenomes.RAST.CDS.431, Tepidimicrobiaceae_MAG_06__testmultiplegenomes.RAST.CDS.415, Tepidimicrobiaceae_MAG_06__testmultiplegenomes.RAST.CDS.734, Tepidimicrobiaceae_MAG_06__testmultiplegenomes.RAST.CDS.1210, Tepidimicrobiaceae_MAG_06__testmultiplegenomes.RAST.CDS.1338, Tepidimicrobiaceae_MAG_06__testmultiplegenomes.RAST.CDS.933